Path2Models BMID000000141954: Folate biosynthesis
Organism: Salmonella typhimurium (strain 4/74)
28 reactions and 29 genes.
The model assigns no subsystems; reactions are grouped by the KEGG pathway of their KEGG reaction, so a group may be only a fragment of its pathway. Arrows are two-way because the pipeline did not curate directions.

reaction | equation | compartment | EC | gene rule | PMID
MNXR14999_i: dihydrofolate:NAD+ oxidoreductase | H(+) + NADH(2-) + folate <-> dihydrofolate(2-) + NAD(+) | intracellular | 1.5.1.3 | STM474_0091 | -
MNXR14705_i: 5,6,7,8-tetrahydrofolate:NAD+ oxidoreductase | H(+) + NADH(2-) + dihydrofolate(2-) <-> (6S)-5,6,7,8-tetrahydrofolate + NAD(+) | intracellular | 1.5.1.3 | STM474_0091 | -
MNXR14706_i: 5,6,7,8-tetrahydrofolate:NAD+ oxidoreductase | 2 H(+) + 2 NADH(2-) + folate <-> (6S)-5,6,7,8-tetrahydrofolate + 2 NAD(+) | intracellular | 1.5.1.3 | STM474_0091 | -
MNXR1561_i: 5,6,7,8-tetrahydrofolate:NADP+ oxidoreductase | H(+) + dihydrofolate(2-) + NADPH <-> NADP(+) + (6S)-5,6,7,8-tetrahydrofolate | intracellular | 1.5.1.3 | STM474_0091 or MetaCyc_GH9O_111_MONOMER | -
MNXR2269_i: dihydrofolate:NADP+ oxidoreductase | H(+) + NADPH + folate <-> dihydrofolate(2-) + NADP(+) | intracellular | 1.5.1.3 | STM474_0091 | -
MNXR32670_i: 7,8-dihydropteroate:L-glutamate ligase (ADP-forming) | H(+) + dihydrofolate(2-) + ADP + phosphate <-> ATP + L-glutamate + 7,8-dihydropteroate | intracellular | 6.3.2.12, 6.3.2.17 | STM474_2464 or MetaCyc_GH9O_603_MONOMER | -
MNXR55231_i: 2-amino-4-hydroxy-6-hydroxymethyl-7,8-dihydropteridine-diphosphate:4-aminobenzoate 2-amino-4-hydroxydihydropteridine-6-methenyltransferase | 2-Amino-4-hydroxy-6-hydroxymethyl-7,8-dihydropteridine diphosphate + 4-aminobenzoate <-> diphosphate(3-) + 7,8-dihydropteroate | intracellular | 2.5.1.15 | STM474_3453 or STM474_p301 or MetaCyc_GH9O_4099_MONOMER | -
MNXR1587_i: 2-amino-4-hydroxy-6-hydroxymethyl-7,8-dihydropteridine:4-aminobenzoate 2-amino-4-hydroxydihydropteridine-6-methenyltransferase | H2O + 7,8-dihydropteroate <-> 4-aminobenzoate + 2-amino-6-(hydroxymethyl)-7,8-dihydropteridin-4-ol | intracellular | 2.5.1.15 | STM474_3453 or STM474_p301 | -
MNXR55638_i: ATP:2-amino-4-hydroxy-6-hydroxymethyl-7,8-dihydropteridine 6'-pyrophosphotransferase | H(+) + 2-Amino-4-hydroxy-6-hydroxymethyl-7,8-dihydropteridine diphosphate + AMP <-> ATP + 2-amino-6-(hydroxymethyl)-7,8-dihydropteridin-4-ol | intracellular | 2.7.6.3 | STM474_0192 | -
MNXR1567_i: 2-amino-4-hydroxy-6-(D-erythro-1,2,3-trihydroxypropyl)-7,8-dihydropteridine glycolaldehyde-lyase | 7,8-dihydroneopterin <-> glycolaldehyde + 2-amino-6-(hydroxymethyl)-7,8-dihydropteridin-4-ol | intracellular | 4.1.2.25 | STM474_3360 or MetaCyc_GH9O_3991_MONOMER | -
MNXR467_i: 4-amino-4-deoxychorismate pyruvate-lyase | H(+) + pyruvate + 4-aminobenzoate <-> 4-amino-4-deoxychorismate(1-) | intracellular | 4.1.3.38 | STM474_1195 or MetaCyc_GH9O_2322_MONOMER | -
MNXR30623_i: chorismate:L-glutamine aminotransferase | chorismate(2-) + L-glutamine zwitterion <-> 4-amino-4-deoxychorismate(1-) + L-glutamate | intracellular | 2.6.1.85 | STM474_1846 or STM474_3636 or MetaCyc_GH9O_515_MONOMER or MetaCyc_GH9O_1388_MONOMER or MetaCyc_GH9O_1518_MONOMER or MetaCyc_GH9O_4305_MONOMER | -
MNXR36005_i: Tetrahydrofolyl-[Glu](n):L-glutamate gamma-ligase (ADP-forming) | Tetrahydrofolyl-[Glu](n) + ATP + L-glutamate <-> Tetrahydrofolyl-[Glu](n) + ADP + phosphate | intracellular | 6.3.2.17 | STM474_2464 | -
MNXR55940_i: Tetrahydrofolate:L-glutamate gamma-ligase (ADP-forming) | ATP + (6S)-5,6,7,8-tetrahydrofolate + L-glutamate <-> a tetrahydrofolate-glutamate + ADP + phosphate | intracellular | 6.3.2.17 | STM474_2464 | -
MNXR61132_i: GTP 8,9-lyase (cyclic pyranopterin monophosphate-forming) | H2O + GTP <-> diphosphate(3-) + cyclic pyranopterin monophosphate hydrate | intracellular | 4.1.99.18 | STM474_0827 or STM474_0829 | -
MNXR61133_i: R09395 | cyclic pyranopterin monophosphate hydrate + 2 a sulfur acceptor <-> Molybdopterin | intracellular | - | STM474_0830 or STM474_0831 | -
MNXR1717_i: R04638 | H2O + 7,8-dihydroneopterin 3'-triphosphate(4-) <-> H(+) + diphosphate(3-) + 7,8-dihydroneopterin 3'-phosphate(2-) | intracellular | 3.6.1.-, 3.6.1.n4 | MetaCyc_GH9O_1262_MONOMER | -
MNXR1716_i: R04621 | phosphate + 7,8-dihydroneopterin <-> 7,8-dihydroneopterin 3'-phosphate(2-) + H2O | intracellular | 3.6.1.- | - | -
MNXR14707_i: 5,6,7,8-tetrahydrofolate:NADP+ oxidoreductase | 2 H(+) + 2 NADPH + folate <-> 2 NADP(+) + (6S)-5,6,7,8-tetrahydrofolate | intracellular | 1.5.1.3 | STM474_0091 | -
MNXR8748_i: 7-aminomethyl-7-carbaguanine:NADP+ oxidoreductase | 3 H(+) + 7-cyano-7-deazaguanine + 2 NADPH <-> 7-ammoniomethyl-7-deazaguanine + 2 NADP(+) | intracellular | 1.7.1.13 | STM474_3113 or MetaCyc_GH9O_3681_MONOMER | -
MNXR59148_i: GTP 8,9-hydrolase | H(+) + H2O + GTP <-> Formamidopyrimidine nucleoside triphosphate | intracellular | 3.5.4.16 | STM474_2282 | -
MNXR59764_i: formamidopyrimidine nucleoside triphosphate amidohydrolase | H2O + Formamidopyrimidine nucleoside triphosphate <-> 2 H(+) + formate + triaminopyrimidine triphosphate | intracellular | 3.5.4.16 | STM474_2282 | -
MNXR59765_i: 2,5-Diaminopyrimidine nucleoside triphosphate mutase | H(+) + triaminopyrimidine triphosphate <-> 2,5-Diamino-6-(5'-triphosphoryl-3',4'-trihydroxy-2'-oxopentyl)- amino-4-oxopyrimidine | intracellular | 3.5.4.16 | STM474_2282 | -
MNXR59688_i: 2-Amino-4-hydroxy-6-(erythro-1,2,3-trihydroxypropyl) dihydropteridine triphosphate hydrolase | H(+) + H2O + 7,8-dihydroneopterin 3'-triphosphate(4-) <-> 2,5-Diamino-6-(5'-triphosphoryl-3',4'-trihydroxy-2'-oxopentyl)- amino-4-oxopyrimidine | intracellular | 3.5.4.16 | STM474_2282 | -
MNXR19155_i: 7-carboxy-7-carbaguanine:ammonia ligase (ADP-forming) | H(+) + H2O + 7-cyano-7-deazaguanine + ADP + phosphate <-> NH4(+) + ATP + 7-carboxy-7-deazaguanine | intracellular | 6.3.4.20 | STM474_0476 | -
MNXR61298_i: 6-carboxy-5,6,7,8-tetrahydropterin ammonia-lyase | H(+) + 6-carboxy-5,6,7,8-tetrahydropterin <-> NH4(+) + 7-carboxy-7-deazaguanine | intracellular | 4.3.99.3 | STM474_3095 | -
MNXR4511_i: 2-amino-4-hydroxy-6-(erythro-1,2,3-trihydroxypropyl) dihydropteridine triphosphate lyase | H(+) + triphosphate(4-) + 6-pyruvoyl-5,6,7,8-tetrahydropterin <-> H(+) + 7,8-dihydroneopterin 3'-triphosphate(4-) | intracellular | 4.2.3.12 | STM474_3091 | -
MNXR19140_i: 7,8-dihydroneopterin 3'-triphosphate acetaldehyde-lyase (6-carboxy-5,6,7,8-tetrahydropterin and triphosphate-forming) | H(+) + H2O + 7,8-dihydroneopterin 3'-triphosphate(4-) <-> 2 H(+) + 6-carboxy-5,6,7,8-tetrahydropterin + triphosphate(4-) + acetaldehyde | intracellular | 4.1.2.50 | STM474_3091 | -